One subsystem of EMBL GEMs Elusimicrobium minutum Pei191, a genome-scale metabolic model of Elusimicrobium minutum Pei191: 3 reactions and 1 gene.
The model file names no subsystems; reactions are grouped by the subsystem or pathway that their identifiers have in BiGG, VMH, KEGG or MetaCyc, so a group may be only a fragment of its pathway.

1. Fatty acid  CoA ligase  hexadecanoate, EC 6.2.1.3
   ATP + Coenzyme A + Hexadecanoate (n-C16:0) → AMP + Palmitoyl-CoA (n-C16:0CoA) + Diphosphate  (cytosol)
   Genes: WP_012415402.1

2. Fatty acid  CoA ligase  hexadecenoate
   ATP + Coenzyme A + Hexadecenoate (n-C16:1) → AMP + Hexadecenoyl-CoA (n-C16:1CoA) + Diphosphate  (cytosol)
   Genes: WP_012415402.1

3. Fatty acid  CoA ligase  octadecenoate
   ATP + Coenzyme A + Octadecenoate (n-C18:1) → AMP + Octadecenoyl-CoA (n-C18:1CoA) + Diphosphate  (cytosol)
   Genes: WP_012415402.1

Subsystem: Fatty acid activation